UDP-N-acetyl-alpha-D-mannosaminouronate biosynthesis in an organism or community that the file does not name
Subsystem of GCA_036503815.1 (dienerlab/2026_strain_course), a genome-scale metabolic model of an organism or community that the file does not name. It holds 4 reactions and 2 genes.

- H2O + UDP-N-acetylglucosamine => UDP + N-Acetyl-D-mannosamine in the cytosol. UDP-N-acetyl-D-glucosamine 2-epimerase (EC 5.1.3.14), encoded by AP027764_1_4477.
- UDP-N-acetylglucosamine <=> UDP-N-acetyl-D-mannosamine in the cytosol. UDP-N-acetyl-D-glucosamine 2-epimerase (EC 5.1.3.14), encoded by AP027764_1_4477.
- H2O + UDP-N-acetyl-D-mannosamine => UDP + N-Acetyl-D-mannosamine in the cytosol. N-acetyl-D-mannosamine N-acetylmannosaminohydrolase (EC 5.1.3.14), encoded by AP027764_1_4477.
- H2O + 2 NAD + UDP-N-acetyl-D-mannosamine <=> 3 H+ + 2 NADH + UDP-N-acetyl-D-mannosaminouronate in the cytosol. UDP-N-acetyl-D-mannosamine:NAD+ 1-oxidoreductase (EC 1.1.1.336), encoded by AP027764_1_4476.

Genes: AP027764_1_4477, AP027764_1_4476